Pathway: Sphingolipid metabolism - Lactiplantibacillus plantarum subsp. plantarum P-8
KEGG pathway lpr00600
Organism: Lactiplantibacillus plantarum subsp. plantarum P-8 (Prokaryotes > Bacteria > Bacilli > Lactiplantibacillus)
Genes are placed on KEGG's reference pathway by orthology. The organism may not use every step.
Class: Metabolism > Lipid metabolism

## Reactions
Digalactosylceramide => Galactosylceramide. Digalactosylceramide + H2O <=> Galactosylceramide + D-Galactose (R04019, EC 3.2.1.22). Catalysed by alpha-galactosidase: LBP_cg0159, LBP_cg2832, LBP_p2g003.
Lactosylceramide => Glucosylceramide. Lactosylceramide + H2O <=> Glucosylceramide + D-Galactose (R03355, EC 3.2.1.23). Catalysed by beta-galactosidase: LBP_cg2830, LBP_cg2831, LBP_p2g004, LBP_p2g005.
alpha-D-Galactosyl-(1->4)-beta-D-galactosyl-(1->4)-beta-D-glucosyl-(1<->1)-ceramide => Lactosylceramide. alpha-D-Galactosyl-(1->4)-beta-D-galactosyl-(1->4)-beta-D-glucosyl-(1<->1)-ceramide + H2O <=> D-Galactose + Lactosylceramide (R03618, EC 3.2.1.22). Catalysed by alpha-galactosidase: LBP_cg0159, LBP_cg2832, LBP_p2g003.
